Lysine biosynthesis in Lentilactobacillus parabuchneri
Subsystem of Lactobacillus parabuchneri strain IPLA 11117 (Tjmoutinho/Lactobacillus), a genome-scale metabolic model of Lentilactobacillus parabuchneri. It holds 7 reactions and 4 genes.
The model file names no subsystems; reactions are grouped by the subsystem or pathway that their identifiers have in BiGG, VMH, KEGG or MetaCyc, so a group may be only a fragment of its pathway.

1. N6-Acetyl-LL-2,6-diaminoheptanedioate amidohydrolase, EC 3.5.1.47
   H2O + N-acetyl-LL-2,6-diaminopimelate <-> Acetate + LL-2,6-Diaminopimelate  (cytosol)
   Genes: 152331_._15_._peg_._2038

2. LL-2,6-Diaminoheptanedioate 2-epimerase, EC 5.1.1.7
   LL-2,6-Diaminopimelate <-> meso-2,6-Diaminopimelate  (cytosol)
   Genes: 152331_._15_._peg_._2043

3. meso-2,6-diaminoheptanedioate carboxy-lyase (L-lysine-forming), EC 4.1.1.20
   H+ + meso-2,6-Diaminopimelate <-> CO2 + L-Lysine  (cytosol)
   Genes: 152331_._15_._peg_._2040

4. UDP-N-acetylmuramoyl-L-alanyl-D-glutamate:(L)-meso-2,6-diaminoheptanedioate gamma-ligase (ADP-forming), EC 6.3.2.13
   ATP + meso-2,6-Diaminopimelate + UDP-N-acetylmuramoyl-L-alanyl-D-glutamate -> ADP + Phosphate + H+ + UDP-N-acetylmuramoyl-L-alanyl-D-gamma-glutamyl-meso-2-6-diaminopimelate  (cytosol)

5. UDP-N-acetylmuramoyl-L-alanyl-D-glutamyl-meso-2,6-diaminoheptanedioate:D-alanyl-D-alanine ligase(ADP-forming), EC 6.3.2.10, 6.3.2.15
   ATP + Ala-Ala + UDP-N-acetylmuramoyl-L-alanyl-D-gamma-glutamyl-meso-2-6-diaminopimelate -> ADP + Phosphate + H+ + UDP-N-acetylmuramoyl-L-alanyl-D-glutamyl-6-carboxy-L-lysyl-D-alanyl- D-alanine  (cytosol)

6. rxn03012, EC 3.5.99.-
   L-2-Amino-6-oxopimelate -> H2O + H+ + tetrahydrodipicolinate  (cytosol)

7. Acetyl-CoA:L-2,3,4,5-tetrahydrodipicolinate N2-acetyltransferase, EC 2.3.1.89
   H2O + Acetyl-CoA + tetrahydrodipicolinate <-> CoA + L-2-Acetamido-6-oxopimelate  (cytosol)
   Genes: 152331_._15_._peg_._2039

Genes: 152331_._15_._peg_._2039, 152331_._15_._peg_._2043, 152331_._15_._peg_._2038, 152331_._15_._peg_._2040